A KEGG organism pathway
Organism: Curtobacterium sp. TC1 (Prokaryotes > Bacteria > Actinomycetota > Curtobacterium)
Projected from a reference pathway through KEGG orthologs, so not all of it need apply to this organism.
Only part of this genome's gene assignments is listed here.

[Reaction sequence 1 (genes listed for only part of it)]
Step 1: D-Fructose 6-phosphate <=> D-Glucosamine 6-phosphate. Reaction R00768.
Step 2: D-Glucosamine 6-phosphate <=> alpha-D-Glucosamine 1-phosphate. Reaction R02060.
Step 3: alpha-D-Glucosamine 1-phosphate <=> N-Acetyl-alpha-D-glucosamine 1-phosphate. Acetyl-CoA + alpha-D-Glucosamine 1-phosphate <=> CoA + N-Acetyl-alpha-D-glucosamine 1-phosphate (R05332, EC 2.3.1.157). Catalysed by bifunctional UDP-N-acetylglucosamine pyrophosphorylase / glucosamine-1-phosphate N-acetyltransferase: glmU (KZI27_05685).
Step 4: N-Acetyl-alpha-D-glucosamine 1-phosphate <=> UDP-N-acetyl-alpha-D-glucosamine. UTP + N-Acetyl-alpha-D-glucosamine 1-phosphate <=> Diphosphate + UDP-N-acetyl-alpha-D-glucosamine (R00416, EC 2.7.7.23). Catalysed by bifunctional UDP-N-acetylglucosamine pyrophosphorylase / glucosamine-1-phosphate N-acetyltransferase: glmU.

[Reaction sequence 2 (genes listed for only part of it)]
Step 1: Glycine + Lipoylprotein <=> [Protein]-S8-aminomethyldihydrolipoyllysine + CO2. Reaction R03425.
Step 2: [Protein]-S8-aminomethyldihydrolipoyllysine + Tetrahydrofolate <=> Dihydrolipoylprotein + 5,10-Methylenetetrahydrofolate + Ammonia (R04125, EC 2.1.2.10). Catalysed by glycine cleavage system T protein (aminomethyltransferase): gcvT (KZI27_06170).
Step 3: Dihydrolipoylprotein <=> Lipoylprotein. Dihydrolipoylprotein + NAD+ <=> Lipoylprotein + NADH + H+ (R03815, EC 1.8.1.4). Catalysed by dihydrolipoyl dehydrogenase: lpdA (KZI27_10045).
Step 4: From the substrate of step 2: Glycine + Tetrahydrofolate <=> Ammonia + 5,10-Methylenetetrahydrofolate. Glycine + Tetrahydrofolate + NAD+ <=> 5,10-Methylenetetrahydrofolate + Ammonia + CO2 + NADH + H+ (R01221, EC 1.4.1.27). Catalysed by dihydrolipoyl dehydrogenase: lpdA; glycine cleavage system T protein (aminomethyltransferase): gcvT.

[Reaction sequence 3 (genes listed for only part of it)]
Step 1: beta-D-Glucose 6-phosphate <=> D-Glucono-1,5-lactone 6-phosphate. Reaction R02736 or R10907.
Step 2: D-Glucono-1,5-lactone 6-phosphate <=> 6-Phospho-D-gluconate. Reaction R02035.
Step 3: 6-Phospho-D-gluconate <=> D-Ribulose 5-phosphate. 6-Phospho-D-gluconate + NADP+ <=> D-Ribulose 5-phosphate + CO2 + NADPH + H+ (R01528, EC 1.1.1.44). Catalysed by 6-phosphogluconate dehydrogenase: gnd (KZI27_01090), gndA (KZI27_05710). Alternatively: 6-Phospho-D-gluconate + NAD+ <=> D-Ribulose 5-phosphate + CO2 + NADH + H+ (R10221, EC 1.1.1.343). Catalysed by 6-phosphogluconate dehydrogenase: gnd, gndA.

[Further reactions]
- Succinate <=> Succinyl-CoA. ATP + Succinate + CoA <=> ADP + Orthophosphate + Succinyl-CoA (R00405, EC 6.2.1.5). Catalysed by succinyl-CoA synthetase alpha subunit: sucD (KZI27_18375); succinyl-CoA synthetase beta subunit: sucC (KZI27_18380).
- 6-(Hydroxymethyl)-7,8-dihydropterin <=> 6-Hydroxymethyl-7,8-dihydropterin diphosphate. ATP + 6-(Hydroxymethyl)-7,8-dihydropterin <=> AMP + 6-Hydroxymethyl-7,8-dihydropterin diphosphate (R03503, EC 2.7.6.3). Catalysed by 2-amino-4-hydroxy-6-hydroxymethyldihydropteridine diphosphokinase: folK (KZI27_02085).
- 6-(Hydroxymethyl)-7,8-dihydropterin <=> Dihydropteroate. 6-(Hydroxymethyl)-7,8-dihydropterin + 4-Aminobenzoate <=> Dihydropteroate + H2O (R03066, EC 2.5.1.15). Catalysed by dihydropteroate synthase: folP (KZI27_02075).
- 6-Hydroxymethyl-7,8-dihydropterin diphosphate <=> Dihydropteroate. 6-Hydroxymethyl-7,8-dihydropterin diphosphate + 4-Aminobenzoate <=> Diphosphate + Dihydropteroate (R03067, EC 2.5.1.15). Catalysed by dihydropteroate synthase: folP.
- L-Methionine <=> S-Adenosyl-L-methionine. Orthophosphate + Diphosphate + S-Adenosyl-L-methionine <=> ATP + L-Methionine + H2O (R00177, EC 2.5.1.6). Catalysed by S-adenosylmethionine synthetase: metK (KZI27_11935).
- 5'-Methylthioadenosine <=> 5-Methylthio-D-ribose. 5'-Methylthioadenosine + H2O <=> Adenine + 5-Methylthio-D-ribose (R01401, EC 3.2.2.9). Catalysed by adenosylhomocysteine nucleosidase: mtnN (KZI27_05160).
- 5'-Phosphoribosyl-N-formylglycinamide <=> 2-(Formamido)-N1-(5'-phosphoribosyl)acetamidine. ATP + 5'-Phosphoribosyl-N-formylglycinamide + L-Glutamine + H2O <=> ADP + Orthophosphate + 2-(Formamido)-N1-(5'-phosphoribosyl)acetamidine + L-Glutamate (R04463, EC 6.3.5.3). Catalysed by phosphoribosylformylglycinamidine synthase subunit PurL: purL (KZI27_04510).
- 2-(Formamido)-N1-(5'-phosphoribosyl)acetamidine <=> Aminoimidazole ribotide. ATP + 2-(Formamido)-N1-(5'-phosphoribosyl)acetamidine <=> ADP + Orthophosphate + Aminoimidazole ribotide (R04208, EC 6.3.3.1). Catalysed by phosphoribosylformylglycinamidine cyclo-ligase: purM (KZI27_04625).
- (R)-Mevalonate <=> (R)-5-Phosphomevalonate. ATP + (R)-Mevalonate <=> ADP + (R)-5-Phosphomevalonate (R02245, EC 2.7.1.36). Catalysed by mevalonate kinase: mvk (KZI27_16660).
- Phosphoenolpyruvate <=> Pyruvate. ATP + Pyruvate <=> ADP + Phosphoenolpyruvate (R00200, EC 2.7.1.40). Catalysed by pyruvate kinase: pyk (KZI27_11830).
- L-Glutamate <=> L-Glutamyl-tRNA(Glu). tRNA(Glu) + L-Glutamate + ATP <=> L-Glutamyl-tRNA(Glu) + Diphosphate + AMP (R05578, EC 6.1.1.17). Catalysed by glutamyl-tRNA synthetase: gltX (KZI27_13150).
- Thiamin monophosphate <=> Thiamin diphosphate. ATP + Thiamin monophosphate <=> ADP + Thiamin diphosphate (R00617, EC 2.7.4.16). Catalysed by thiamine-monophosphate kinase: thiL (KZI27_12975).
- LL-2,6-Diaminoheptanedioate <=> meso-2,6-Diaminoheptanedioate (R02735, EC 5.1.1.7). Catalysed by diaminopimelate epimerase: dapF (KZI27_07700).
- 2,3,4,5-Tetrahydrodipicolinate <=> N-Succinyl-2-L-amino-6-oxoheptanedioate. Succinyl-CoA + 2,3,4,5-Tetrahydrodipicolinate + H2O <=> CoA + N-Succinyl-2-L-amino-6-oxoheptanedioate (R04365, EC 2.3.1.117). Catalysed by 2,3,4,5-tetrahydropyridine-2,6-dicarboxylate N-succinyltransferase: dapD (KZI27_06295).
- Enzyme N6-(dihydrolipoyl)lysine <=> Enzyme N6-(lipoyl)lysine. Enzyme N6-(dihydrolipoyl)lysine + NAD+ <=> Enzyme N6-(lipoyl)lysine + NADH + H+ (R07618, EC 1.8.1.4). Catalysed by dihydrolipoyl dehydrogenase: lpdA.
- 2-C-Methyl-D-erythritol 2,4-cyclodiphosphate <=> 1-Hydroxy-2-methyl-2-butenyl 4-diphosphate. 2-C-Methyl-D-erythritol 2,4-cyclodiphosphate + 2 Reduced ferredoxin <=> 1-Hydroxy-2-methyl-2-butenyl 4-diphosphate + H2O + 2 Oxidized ferredoxin (R08689, EC 1.17.7.1). Catalysed by (E)-4-hydroxy-3-methylbut-2-enyl-diphosphate synthase: ispG (KZI27_12115).
- 2-C-Methyl-D-erythritol 2,4-cyclodiphosphate <=> 1-Hydroxy-2-methyl-2-butenyl 4-diphosphate. 1-Hydroxy-2-methyl-2-butenyl 4-diphosphate + H2O + Oxidized flavodoxin <=> 2-C-Methyl-D-erythritol 2,4-cyclodiphosphate + Reduced flavodoxin (R10859, EC 1.17.7.3). Catalysed by (E)-4-hydroxy-3-methylbut-2-enyl-diphosphate synthase: ispG.
- 2-Dehydro-3-deoxy-D-arabino-heptonate 7-phosphate <=> 3-Dehydroquinate. 2-Dehydro-3-deoxy-D-arabino-heptonate 7-phosphate <=> 3-Dehydroquinate + Orthophosphate (R03083, EC 4.2.3.4). Catalysed by 3-dehydroquinate synthase: aroB (KZI27_12005).
- Orotate + 5-Phospho-alpha-D-ribose 1-diphosphate <=> Orotidine 5'-phosphate. Orotidine 5'-phosphate + Diphosphate <=> Orotate + 5-Phospho-alpha-D-ribose 1-diphosphate (R01870, EC 2.4.2.10). Catalysed by orotate phosphoribosyltransferase: pyrE (KZI27_04080).
- L-Threonine <=> 2-Oxobutanoate. L-Threonine <=> 2-Oxobutanoate + Ammonia (R00996, EC 4.3.1.19). Catalysed by threonine dehydratase: ilvA (KZI27_05895).
- S-Adenosyl-L-homocysteine <=> S-Ribosyl-L-homocysteine. S-Adenosyl-L-homocysteine + H2O <=> S-Ribosyl-L-homocysteine + Adenine (R00194, EC 3.2.2.9). Catalysed by adenosylhomocysteine nucleosidase: mtnN.
- dTMP <=> dTDP. ATP + dTMP <=> ADP + dTDP (R02094, EC 2.7.4.9). Catalysed by dTMP kinase: tmk (KZI27_13950).
- L-Serine <=> Pyruvate. L-Serine <=> Pyruvate + Ammonia (R00220, EC 4.3.1.19). Catalysed by threonine dehydratase: ilvA.
- GDP-mannose <=> GDP-4-dehydro-6-deoxy-D-mannose. GDP-mannose <=> GDP-4-dehydro-6-deoxy-D-mannose + H2O (R00888, EC 4.2.1.47). Catalysed by GDPmannose 4,6-dehydratase: gmd (KZI27_04360).
- Xanthosine 5'-phosphate <=> GMP. ATP + Xanthosine 5'-phosphate + Ammonia <=> AMP + Diphosphate + GMP (R01230, EC 6.3.5.2). Catalysed by GMP synthase (glutamine-hydrolysing): guaA (KZI27_18520).
- Xanthosine 5'-phosphate <=> GMP. ATP + Xanthosine 5'-phosphate + L-Glutamine + H2O <=> AMP + Diphosphate + GMP + L-Glutamate (R01231, EC 6.3.5.2). Catalysed by GMP synthase (glutamine-hydrolysing): guaA.
- UDP-alpha-D-galactose <=> UDP-glucose. UDP-glucose <=> UDP-alpha-D-galactose (R00291, EC 5.1.3.2). Catalysed by UDP-glucose 4-epimerase: galE (KZI27_13450).
- alpha-D-Glucose 6-phosphate <=> D-Glucose 1-phosphate. D-Glucose 1-phosphate <=> alpha-D-Glucose 6-phosphate (R00959, EC 5.4.2.2). Catalysed by phosphoglucomutase: pgm (KZI27_04925).
- D-Glucose 1-phosphate <=> D-Glucose 6-phosphate (R08639, EC 5.4.2.2). Catalysed by phosphoglucomutase: pgm.
- D-Ribose 5-phosphate + D-Glyceraldehyde 3-phosphate + L-Glutamine <=> Pyridoxal phosphate. D-Ribose 5-phosphate + D-Glyceraldehyde 3-phosphate + L-Glutamine <=> Pyridoxal phosphate + L-Glutamate + 3 H2O + Orthophosphate (R10089, EC 4.3.3.6). Catalysed by pyridoxal 5'-phosphate synthase pdxS subunit: pdxS (KZI27_11120).
- 2-Oxoadipate <=> Glutaryl-CoA. 2-Oxoadipate + CoA + NAD+ <=> Glutaryl-CoA + CO2 + NADH + H+ (R01933, EC 1.2.1.-). Catalysed by dihydrolipoyl dehydrogenase: lpdA.
- Pyruvate <=> Acetyl-CoA. Pyruvate + CoA + NAD+ <=> Acetyl-CoA + CO2 + NADH + H+ (R00209, EC 1.2.1.104). Catalysed by dihydrolipoyl dehydrogenase: lpdA.
- Phosphoenolpyruvate <=> Pyruvate. Nucleoside triphosphate + Pyruvate <=> NDP + Phosphoenolpyruvate (R02320, EC 2.7.1.40). Catalysed by pyruvate kinase: pyk.
- 2-Oxoglutarate <=> Succinyl-CoA. 2-Oxoglutarate + CoA + NAD+ <=> Succinyl-CoA + CO2 + NADH + H+ (R08549, EC 1.2.1.105). Catalysed by dihydrolipoyl dehydrogenase: lpdA.
- Itaconate <=> Itaconyl-CoA. ATP + Itaconate + CoA <=> ADP + Orthophosphate + Itaconyl-CoA (R02404, EC 6.2.1.5). Catalysed by succinyl-CoA synthetase alpha subunit: sucD; succinyl-CoA synthetase beta subunit: sucC.
- 2-Deoxy-5-keto-D-gluconic acid 6-phosphate <=> 2-Deoxy-5-keto-D-gluconic acid. 2-Deoxy-5-keto-D-gluconic acid + ATP <=> 2-Deoxy-5-keto-D-gluconic acid 6-phosphate + ADP (R05661, EC 2.7.1.92). Catalysed by 5-dehydro-2-deoxygluconokinase: iolC (KZI27_06000).
- GDP <=> GTP. GTP + Pyruvate <=> GDP + Phosphoenolpyruvate (R00430, EC 2.7.1.40). Catalysed by pyruvate kinase: pyk.
- Guanine <=> GMP. GMP + Diphosphate <=> Guanine + 5-Phospho-alpha-D-ribose 1-diphosphate (R01229, EC 2.4.2.8). Catalysed by hypoxanthine phosphoribosyltransferase: hpt (KZI27_02065).
- Xanthine <=> Xanthosine 5'-phosphate. Xanthosine 5'-phosphate + Diphosphate <=> Xanthine + 5-Phospho-alpha-D-ribose 1-diphosphate (R02142, EC 2.4.2.8). Catalysed by hypoxanthine phosphoribosyltransferase: hpt.
- Tetrahydrofolate <=> 10-Formyltetrahydrofolate. 10-Formyltetrahydrofolate + H2O <=> Formate + Tetrahydrofolate (R00944, EC 3.5.1.10). Catalysed by formyltetrahydrofolate deformylase: purU (KZI27_18185).
- dATP <=> dADP. dATP + Pyruvate <=> dADP + Phosphoenolpyruvate (R01138, EC 2.7.1.40). Catalysed by pyruvate kinase: pyk.
- IMP <=> Hypoxanthine. IMP + Diphosphate <=> Hypoxanthine + 5-Phospho-alpha-D-ribose 1-diphosphate (R01132, EC 2.4.2.8). Catalysed by hypoxanthine phosphoribosyltransferase: hpt.
- dCTP <=> dUTP. dCTP + H2O <=> dUTP + Ammonia (R02325, EC 3.5.4.13). Catalysed by dCTP deaminase: dcd (KZI27_03575).
- dUDP <=> dUMP. ATP + dUMP <=> ADP + dUDP (R02098, EC 2.7.4.9). Catalysed by dTMP kinase: tmk.
- alpha-D-Ribose 1-phosphate <=> D-Ribose 5-phosphate (R01057, EC 5.4.2.2). Catalysed by phosphoglucomutase: pgm.
- Nicotinate D-ribonucleotide <=> Deamino-NAD+. Deamino-NAD+ + H2O <=> AMP + Nicotinate D-ribonucleotide (R03004, EC 3.6.1.22). Catalysed by NAD+ diphosphatase: nudC (KZI27_06415).
- dGDP <=> dGTP. dGTP + Pyruvate <=> dGDP + Phosphoenolpyruvate (R01858, EC 2.7.1.40). Catalysed by pyruvate kinase: pyk.
- D-Gluconic acid <=> 6-Phospho-D-gluconate. ATP + D-Gluconic acid <=> ADP + 6-Phospho-D-gluconate (R01737, EC 2.7.1.12). Catalysed by gluconokinase: KZI27_12480.
- sn-Glycerol 3-phosphate <=> Glycerol. ATP + Glycerol <=> ADP + sn-Glycerol 3-phosphate (R00847, EC 2.7.1.30). Catalysed by glycerol kinase: glpK (KZI27_11240).
- Nicotinamide D-ribonucleotide <=> NAD+. NAD+ + H2O <=> AMP + Nicotinamide D-ribonucleotide (R00103, EC 3.6.1.22). Catalysed by NAD+ diphosphatase: nudC.
- Glutaminyl-tRNA <=> L-Glutamyl-tRNA(Gln). Glutaminyl-tRNA + L-Glutamate + Orthophosphate + ADP <=> L-Glutamyl-tRNA(Gln) + L-Glutamine + ATP + H2O (R03905, EC 6.3.5.7). Catalysed by aspartyl-tRNA(Asn)/glutamyl-tRNA(Gln) amidotransferase subunit B: gatB (KZI27_06585).

[Other genes on the map]
- atpA (KZI27_12225): F-type H+/Na+-transporting ATPase subunit alpha [K02111; EC 7.1.2.2, 7.2.2.1]
- atpD (KZI27_12215): F-type H+/Na+-transporting ATPase subunit beta [K02112; EC 7.1.2.2, 7.2.2.1]

The pathway described above: Metabolic pathways - Curtobacterium sp. TC1
KEGG pathway curo01100
Class: Pathway map

[Modules complete in this genome]
- De novo purine biosynthesis, PRPP + glutamine => IMP (M00048)
- Isoleucine biosynthesis, threonine => 2-oxobutanoate => isoleucine (M00570)
- F-type ATPase, prokaryotes and chloroplasts (M00157)
- UDP-GlcNAc biosynthesis, prokaryotes, Fru-6P => UDP-GlcNAc (M00909)
- UDP-MurNAc biosynthesis, Fru-6P => UDP-MurNAc (M00995)
